One subsystem of Path2Models BMID000000140370, a genome-scale metabolic model of Starkeya novella (strain ATCC 8093 / DSM 506 / CCM 1077 / IAM 12100 / NBRC 12443 / NCIB 9113): 4 reactions and 7 genes.
The model assigns no subsystems; reactions are grouped by the KEGG pathway of their KEGG reaction, so a group may be only a fragment of its pathway. Arrows are two-way because the pipeline did not curate directions.

1. Acetyl-CoA:acetyl-CoA C-acetyltransferase, EC 2.3.1.16, 2.3.1.9
   CoA + acetoacetyl-CoA(4-) <-> 2 acetyl-CoA(4-)  (intracellular)
   Genes: Snov_0482 or Snov_2737

2. (S)-3-hydroxy-3-methylglutaryl-CoA acetoacetate-lyase (acetyl-CoA-forming), EC 4.1.3.4
   acetoacetate + acetyl-CoA(4-) <-> (3S)-3-hydroxy-3-methylglutaryl-CoA(5-)  (intracellular)
   Genes: Snov_3532 or MetaCyc_GCS4_3575_MONOMER

3. (R)-3-Hydroxybutanoate:NAD+ oxidoreductase, EC 1.1.1.30
   (R)-3-hydroxybutanoate + NAD(+) <-> H(+) + NADH(2-) + acetoacetate  (intracellular)
   Genes: Snov_2821 or MetaCyc_GCS4_2854_MONOMER

4. Acetoacetate carboxy-lyase (acetone-forming), EC 4.1.1.4
   H(+) + acetoacetate <-> CO(2) + acetone  (intracellular)
   Genes: Snov_2828

Genes: Snov_0482, Snov_2737, Snov_3532, MetaCyc_GCS4_3575_MONOMER, Snov_2828, Snov_2821, MetaCyc_GCS4_2854_MONOMER

Subsystem: Synthesis and degradation of ketone bodies